One subsystem of SRR9274819.asm1 (Gibbons-Lab/2021_microbiome_course_data), a genome-scale metabolic model of an organism or community that the file does not name: 14 reactions and 14 genes.
The model file names no subsystems; reactions are grouped by the subsystem or pathway that their identifiers have in BiGG, VMH, KEGG or MetaCyc, so a group may be only a fragment of its pathway.

1. Adenylate kinase (Inorganic triphosphate), EC 2.7.4.3
   AMP + Inorganic triphosphate <=> ADP + Diphosphate  (cytosol)
   Genes: k141_23_83

2. Adenylate kinase (Inorganic triphosphate)
   AMP + Inorganic triphosphate <=> ADP + Diphosphate  (cytosol)
   Genes: k141_23_83

3. ADPribose diphosphatase
   ADPribose + H2O => AMP + Alpha-D-Ribose 5-phosphate + 2 H+  (cytosol)
   Genes: k141_36_172

4. NCAIR synthetase and NCAIR mutase
   5-amino-1-(5-phospho-D-ribosyl)imidazole + ATP + Bicarbonate => 5-amino-1-(5-phospho-D-ribosyl)imidazole-4-carboxylate + ADP + H+ + Phosphate  (cytosol)
   Genes: k141_36_25 and k141_36_26

5. Aspartate carbamoyltransferase
   L-Aspartate + Carbamoyl phosphate => N-Carbamoyl-L-aspartate + H+ + Phosphate  (cytosol)
   Genes: k141_63_45

6. ATP pyridoxal 5'-phosphotransferase
   ATP + Pyridoxamine => ADP + Pyridoxamine 5'-phosphate + H+  (cytosol)
   Genes: k141_35_143

7. CTP synthase  NH3, EC 6.3.4.2
   ATP + Ammonium + UTP => ADP + CTP + 2 H+ + Phosphate  (cytosol)
   Genes: k141_59_66

8. Cytidylate kinase (dCMP,dGTP)
   Cytidine + DGTP <=> CMP + DGDP + H+  (cytosol)

9. Dihydoorotic acid dehydrogenase NAD
   (S)-Dihydroorotate + NAD+ => H+ + NADH + Orotate  (cytosol)
   Genes: k141_63_40 and k141_63_41

10. Glutamyl-tRNA synthetase
   ATP + L-Glutamate + TRNA (Glu) => AMP + L-Glutamyl-tRNA(Glu) + Diphosphate  (cytosol)
   Genes: k141_38_2

11. 5-Methylcytosine aminohydrolase, EC 3.5.4.1
   5-Methylcytosine + H2O + H+ => Ammonium + Thymine  (cytosol)
   Genes: k141_35_42 or k141_3_18

12. NAD kinase dTTP
   DTTP + NAD+ <=> DTDP + NADP+ + H+  (cytosol)
   Genes: k141_36_115

13. Purine-nucleoside phosphorylase (Xanthosine)
   Phosphate + Xanthosine <=> Alpha-D-Ribose 1-phosphate + Xanthine  (cytosol)

14. ITP cytidine 5'-phosphotransferase
   Cytidine + ITP => CMP + IDP + H+  (cytosol)
   Genes: k141_32_33

Genes: k141_23_83, k141_36_172, k141_36_25, k141_36_26, k141_63_45, k141_35_143, k141_59_66, k141_63_40, k141_63_41, k141_38_2, k141_35_42, k141_3_18, k141_36_115, k141_32_33

Subsystem: Nucleotide Metabolism